One subsystem of 1598.1606 (emmamglass/ProbioticsAndWomensHealth), a genome-scale metabolic model of Limosilactobacillus reuteri: 10 reactions and 11 genes.
The model file names no subsystems; reactions are grouped by the subsystem or pathway that their identifiers have in BiGG, VMH, KEGG or MetaCyc, so a group may be only a fragment of its pathway.
Identifiers like lre:Lreu_0866 are KEGG genes, often of other species, which seem to stand in for this genome's matching genes.

1. 2-phenylacetamide amidohydrolase, EC 3.5.1.4
   2-Phenylacetamide + H2O + H+ ⇌ PACT + NH3  (cytosol)
   Genes: lre:Lreu_0866 or lagg:B0E33_10030 or vei:Veis_0353

2. 2-oxopent-4-enoate hydratase, EC 4.2.1.80
   Oxopent-4-enoate + H2O ⇌ 4-Hydroxy-2-oxovalerate  (cytosol)
   Genes: ebw:BWG_0239

3. 4-Hydroxy-2-Oxopentanoate Pyruvate-Lyase (Acetaldehyde-Forming), EC 4.1.3.39
   Pyruvate + Acetaldehyde ⇌ 4-Hydroxy-2-oxovalerate  (cytosol)

4. Phenylalanine Transaminase, EC 2.6.1.1, 2.6.1.5, 2.6.1.57
   L-Glutamate + Phenylpyruvate ⇌ 2-Oxoglutarate + L-Phenylalanine  (cytosol)
   Genes: nid:NPIRD3C_1728 or mdv:C5Q96_00430

5. Acetaldehyde Dehydrogenase (Acetylating), EC 1.2.1.10
   NAD + CoA + Acetaldehyde ⇌ NADH + Acetyl-CoA + H+  (cytosol)
   Genes: lru:HMPREF0538_21527

6. Succinyl-CoA:acetyl-CoA C-acyltransferase, EC 2.3.1.-, 2.3.1.16, 2.3.1.174
   Acetyl-CoA + Succinyl-CoA ⇌ 3-Oxoadipyl-CoA + CoA  (cytosol)

7. 3-Hydroxyadipyl-Coa Dehydrogenase, EC 1.1.1.157, 1.1.1.35
   (3S)-3-Hydroxyadipyl-CoA + NAD ⇌ 3-Oxoadipyl-CoA + NADH + H+  (cytosol)
   Genes: lru:HMPREF0538_21246

8. Phenylethylalcohol:NAD+ oxidoreductase, EC 1.1.1.1, 1.1.1.90
   alpha-Tolualdehyde + NADH + H+ ⇌ 2-phenylethanol + NAD  (cytosol)
   Genes: lre:Lreu_1578

9. 2,3-Dehydroadipyl-Coa Hydratase, EC 4.2.1.17
   (3S)-3-Hydroxyadipyl-CoA ⇌ 5-Carboxy-2-pentenoyl-CoA + H2O  (cytosol)
   Genes: dex:HWD60_13890

10. Phenylacetyl-Coa:Oxygen Oxidoreductase (1,2-Epoxidizing), EC 1.14.13.149
   Phenylacetyl-CoA + NADPH + O2 + H+ → 2-(1,2-Epoxy-1,2-dihydrophenyl)acetyl-CoA + H2O + NADP  (cytosol)
   Genes: bsj:UP17_04920

Genes: lre:Lreu_0866, lagg:B0E33_10030, vei:Veis_0353, ebw:BWG_0239, nid:NPIRD3C_1728, mdv:C5Q96_00430, lru:HMPREF0538_21527, lru:HMPREF0538_21246, lre:Lreu_1578, dex:HWD60_13890, bsj:UP17_04920

Subsystem: Phenylalanine metabolism